A KEGG organism pathway
Organism: Mucilaginibacter sp. PAMC 26640 (Prokaryotes > Bacteria > Bacteroidota > Mucilaginibacter)
The steps and any description are KEGG's general ones. This genome's genes are matched to them by orthology.

Reaction sequence 1
1. Pantothenate => D-4'-Phosphopantothenate. ATP + Pantothenate <=> ADP + D-4'-Phosphopantothenate (R03018, EC 2.7.1.33). Catalysed by type III pantothenate kinase: A0256_03110.
2. D-4'-Phosphopantothenate => (R)-4'-Phosphopantothenoyl-L-cysteine. CTP + D-4'-Phosphopantothenate + L-Cysteine <=> CMP + Diphosphate + (R)-4'-Phosphopantothenoyl-L-cysteine (R04231, EC 6.3.2.5). Catalysed by phosphopantothenoylcysteine decarboxylase / phosphopantothenate---cysteine ligase: A0256_02105.
3. (R)-4'-Phosphopantothenoyl-L-cysteine => Pantetheine 4'-phosphate. (R)-4'-Phosphopantothenoyl-L-cysteine <=> Pantetheine 4'-phosphate + CO2 (R03269, EC 4.1.1.36). Catalysed by phosphopantothenoylcysteine decarboxylase / phosphopantothenate---cysteine ligase: A0256_02105.
4. Pantetheine 4'-phosphate <=> Dephospho-CoA. ATP + Pantetheine 4'-phosphate <=> Diphosphate + Dephospho-CoA (R03035, EC 2.7.7.3). Catalysed by pantetheine-phosphate adenylyltransferase: A0256_16805.
5. Dephospho-CoA => CoA. ATP + Dephospho-CoA <=> ADP + CoA (R00130, EC 2.7.1.24). Catalysed by dephospho-CoA kinase: A0256_11775.

Reaction sequence 2 (genes listed for only part of it)
1. L-Valine <=> 3-Methyl-2-oxobutanoic acid. L-Valine + 2-Oxoglutarate <=> 3-Methyl-2-oxobutanoic acid + L-Glutamate (R01214, EC 2.6.1.42). Catalysed by branched-chain amino acid aminotransferase: A0256_08130, A0256_21595.
2. 3-Methyl-2-oxobutanoic acid => 2-Dehydropantoate. 5,10-Methylenetetrahydrofolate + 3-Methyl-2-oxobutanoic acid + H2O <=> Tetrahydrofolate + 2-Dehydropantoate (R01226, EC 2.1.2.11). Catalysed by 3-methyl-2-oxobutanoate hydroxymethyltransferase: A0256_14085, A0256_24000.
3. 2-Dehydropantoate <=> (R)-Pantoate. Reaction R02472. No gene is listed for this step.
4. New starting compound: L-Aspartate => beta-Alanine. L-Aspartate <=> beta-Alanine + CO2 (R00489, EC 4.1.1.11). Catalysed by aspartate 1-decarboxylase: A0256_06080, A0256_14080.
5. (R)-Pantoate + beta-Alanine => Pantothenate. ATP + (R)-Pantoate + beta-Alanine <=> AMP + Diphosphate + Pantothenate (R02473, EC 6.3.2.1). Catalysed by pantoate--beta-alanine ligase: A0256_06085.

Further reactions
- CoA + Apo-[acyl-carrier protein] => Acyl-carrier protein + Adenosine 3',5'-bisphosphate. CoA + Apo-[acyl-carrier protein] <=> Adenosine 3',5'-bisphosphate + Acyl-carrier protein (R01625, EC 2.7.8.7, 2.7.8.-). Catalysed by holo-[acyl-carrier protein] synthase: A0256_23805; 4'-phosphopantetheinyl transferase: A0256_03580, A0256_20590.
- Pyruvate => (S)-2-Acetolactate. (S)-2-Acetolactate + CO2 <=> 2 Pyruvate (R00226, EC 2.2.1.6). Catalysed by acetolactate synthase I/II/III large subunit: A0256_10330, A0256_16625; acetolactate synthase I/III small subunit: A0256_10325.
- (S)-2-Acetolactate => (R)-2,3-Dihydroxy-3-methylbutanoate. (R)-2,3-Dihydroxy-3-methylbutanoate + NADP+ <=> (S)-2-Acetolactate + NADPH + H+ (R04439, EC 1.1.1.86). Catalysed by ketol-acid reductoisomerase: A0256_10315.
- (R)-2,3-Dihydroxy-3-methylbutanoate => 3-Methyl-2-oxobutanoic acid. (R)-2,3-Dihydroxy-3-methylbutanoate <=> 3-Methyl-2-oxobutanoic acid + H2O (R04441, EC 4.2.1.9). Catalysed by dihydroxy-acid dehydratase: A0256_10335.
- Pantetheine => Pantetheine 4'-phosphate. ATP + Pantetheine <=> ADP + Pantetheine 4'-phosphate (R02971, EC 2.7.1.33). Catalysed by type III pantothenate kinase: A0256_03110.
- N-((R)-Pantothenoyl)-L-cysteine => (R)-4'-Phosphopantothenoyl-L-cysteine. ATP + N-((R)-Pantothenoyl)-L-cysteine <=> ADP + (R)-4'-Phosphopantothenoyl-L-cysteine (R04391, EC 2.7.1.33). Catalysed by type III pantothenate kinase: A0256_03110.

The pathway described above: Pantothenate and CoA biosynthesis - Mucilaginibacter sp. PAMC 26640
KEGG pathway mup00770
Class: Metabolism > Metabolism of cofactors and vitamins

Modules complete in this genome
- Valine/isoleucine biosynthesis, pyruvate => valine / 2-oxobutanoate => isoleucine (M00019)
- Coenzyme A biosynthesis, pantothenate => CoA (M00120)
